# Biosynthesis of secondary metabolites - Methylomonas denitrificans (part 1 of 2)
KEGG pathway mdn01110
Organism: Methylomonas denitrificans (Prokaryotes > Bacteria > other Gammaproteobacteria > Methylomonas)
Derived from the reference map by orthology, which does not show that the pathway is active here.
Class: Pathway map

[Heme biosynthesis, plants and bacteria, glutamate => heme (module M00121, complete in this genome)]
(1) L-Glutamate <=> L-Glutamyl-tRNA(Glu). tRNA(Glu) + L-Glutamate + ATP <=> L-Glutamyl-tRNA(Glu) + Diphosphate + AMP (R05578, EC 6.1.1.17). Catalysed by glutamyl-tRNA synthetase: JT25_000930.
(2) L-Glutamyl-tRNA(Glu) <=> (S)-4-Amino-5-oxopentanoate. L-Glutamyl-tRNA(Glu) + NADPH + H+ <=> (S)-4-Amino-5-oxopentanoate + tRNA(Glu) + NADP+ (R04109, EC 1.2.1.70). Catalysed by glutamyl-tRNA reductase: JT25_014600.
(3) (S)-4-Amino-5-oxopentanoate <=> 5-Aminolevulinate. 5-Aminolevulinate <=> (S)-4-Amino-5-oxopentanoate (R02272, EC 5.4.3.8). Catalysed by glutamate-1-semialdehyde 2,1-aminomutase: JT25_010725.
(4) 5-Aminolevulinate <=> Porphobilinogen. 2 5-Aminolevulinate <=> Porphobilinogen + 2 H2O (R00036, EC 4.2.1.24). Catalysed by porphobilinogen synthase: JT25_012640.
(5) Porphobilinogen <=> Hydroxymethylbilane. 4 Porphobilinogen + H2O <=> Hydroxymethylbilane + 4 Ammonia (R00084, EC 2.5.1.61). Catalysed by hydroxymethylbilane synthase: JT25_007810.
(6) Hydroxymethylbilane <=> Uroporphyrinogen III. Hydroxymethylbilane <=> Uroporphyrinogen III + H2O (R03165, EC 4.2.1.75). Catalysed by uroporphyrinogen-III synthase: JT25_007815.
(7) Uroporphyrinogen III <=> Coproporphyrinogen III. Uroporphyrinogen III <=> Coproporphyrinogen III + 4 CO2 (R03197, EC 4.1.1.37). Catalysed by uroporphyrinogen decarboxylase: hemE (JT25_008175).
(8) Coproporphyrinogen III <=> Protoporphyrinogen IX. Coproporphyrinogen III + Oxygen <=> Protoporphyrinogen IX + 2 CO2 + 2 H2O (R03220, EC 1.3.3.3). Catalysed by coproporphyrinogen III oxidase: JT25_023390. Alternatively: Coproporphyrinogen III + 2 S-Adenosyl-L-methionine <=> Protoporphyrinogen IX + 2 CO2 + 2 L-Methionine + 2 5'-Deoxyadenosine (R06895, EC 1.3.98.3). Catalysed by oxygen-independent coproporphyrinogen III oxidase: JT25_021325.
(9) Protoporphyrinogen IX => Protoporphyrin. Protoporphyrinogen IX + 3 Quinone <=> Protoporphyrin + 3 Hydroquinone (R09489, EC 1.3.5.3). Catalysed by menaquinone-dependent protoporphyrinogen oxidase: JT25_020255. Alternatively: Protoporphyrinogen IX + 3 Acceptor <=> Protoporphyrin + 3 Reduced acceptor (R12605, EC 1.3.99.-). Catalysed by protoporphyrinogen IX oxidase: JT25_004265.
(10) Protoporphyrin <=> Heme. Protoporphyrin + Fe2+ <=> Heme + 2 H+ (R00310, EC 4.98.1.1). Catalysed by protoporphyrin/coproporphyrin ferrochelatase: hemH (JT25_016920).

[Valine/isoleucine biosynthesis, pyruvate => valine / 2-oxobutanoate => isoleucine (module M00019, complete in this genome)]
(1) Pyruvate <=> (S)-2-Acetolactate. (S)-2-Acetolactate + CO2 <=> 2 Pyruvate (R00226, EC 2.2.1.6). Catalysed by acetolactate synthase I/II/III large subunit: JT25_001085, JT25_016085; acetolactate synthase I/III small subunit: JT25_016080.
(2) (S)-2-Acetolactate <=> 3-Hydroxy-3-methyl-2-oxobutanoic acid (R05071, EC 1.1.1.86). Catalysed by ketol-acid reductoisomerase: JT25_016075.
(3) 3-Hydroxy-3-methyl-2-oxobutanoic acid <=> (R)-2,3-Dihydroxy-3-methylbutanoate. (R)-2,3-Dihydroxy-3-methylbutanoate + NADP+ <=> 3-Hydroxy-3-methyl-2-oxobutanoic acid + NADPH + H+ (R04440, EC 1.1.1.86). Catalysed by ketol-acid reductoisomerase: JT25_016075.
Alternative to steps 2-3: (S)-2-Acetolactate => (R)-2,3-Dihydroxy-3-methylbutanoate. (R)-2,3-Dihydroxy-3-methylbutanoate + NADP+ <=> (S)-2-Acetolactate + NADPH + H+ (R04439, EC 1.1.1.86). Catalysed by ketol-acid reductoisomerase: JT25_016075.
(4) (R)-2,3-Dihydroxy-3-methylbutanoate <=> 3-Methyl-2-oxobutanoic acid. (R)-2,3-Dihydroxy-3-methylbutanoate <=> 3-Methyl-2-oxobutanoic acid + H2O (R04441, EC 4.2.1.9). Catalysed by dihydroxy-acid dehydratase: JT25_017290.
(5) 3-Methyl-2-oxobutanoic acid <=> L-Valine. L-Valine + 2-Oxoglutarate <=> 3-Methyl-2-oxobutanoic acid + L-Glutamate (R01214, EC 2.6.1.42). Catalysed by branched-chain amino acid aminotransferase: JT25_006185.
(6) New starting compound: 2-Oxobutanoate <=> (S)-2-Aceto-2-hydroxybutanoate. Pyruvate + 2-Oxobutanoate <=> (S)-2-Aceto-2-hydroxybutanoate + CO2 (R08648, EC 2.2.1.6). Catalysed by acetolactate synthase I/II/III large subunit: JT25_001085, JT25_016085; acetolactate synthase I/III small subunit: JT25_016080.
(7) (S)-2-Aceto-2-hydroxybutanoate <=> (R)-3-Hydroxy-3-methyl-2-oxopentanoate (R05069, EC 1.1.1.86). Catalysed by ketol-acid reductoisomerase: JT25_016075.
(8) (R)-3-Hydroxy-3-methyl-2-oxopentanoate <=> (R)-2,3-Dihydroxy-3-methylpentanoate. (R)-2,3-Dihydroxy-3-methylpentanoate + NADP+ <=> (R)-3-Hydroxy-3-methyl-2-oxopentanoate + NADPH + H+ (R05068, EC 1.1.1.86). Catalysed by ketol-acid reductoisomerase: JT25_016075.
(9) (R)-2,3-Dihydroxy-3-methylpentanoate <=> (S)-3-Methyl-2-oxopentanoic acid. (R)-2,3-Dihydroxy-3-methylpentanoate <=> (S)-3-Methyl-2-oxopentanoic acid + H2O (R05070, EC 4.2.1.9). Catalysed by dihydroxy-acid dehydratase: JT25_017290.
(10) (S)-3-Methyl-2-oxopentanoic acid <=> L-Isoleucine. L-Isoleucine + 2-Oxoglutarate <=> (S)-3-Methyl-2-oxopentanoic acid + L-Glutamate (R02199, EC 2.6.1.42). Catalysed by branched-chain amino acid aminotransferase: JT25_006185.

[Histidine biosynthesis, PRPP => histidine (module M00026, complete in this genome)]
(1) 5-Phospho-alpha-D-ribose 1-diphosphate <=> 1-(5-Phospho-D-ribosyl)-ATP. 1-(5-Phospho-D-ribosyl)-ATP + Diphosphate <=> ATP + 5-Phospho-alpha-D-ribose 1-diphosphate (R01071, EC 2.4.2.17). Catalysed by ATP phosphoribosyltransferase: hisG (JT25_007265); ATP phosphoribosyltransferase regulatory subunit: hisZ (JT25_017100).
(2) 1-(5-Phospho-D-ribosyl)-ATP <=> Phosphoribosyl-AMP. 1-(5-Phospho-D-ribosyl)-ATP + H2O <=> Phosphoribosyl-AMP + Diphosphate (R04035, EC 3.6.1.31). Catalysed by phosphoribosyl-ATP pyrophosphohydrolase: JT25_009955.
(3) Phosphoribosyl-AMP <=> 5-(5-Phospho-D-ribosylaminoformimino)-1-(5-phosphoribosyl)-imidazole-4-carboxamide. Phosphoribosyl-AMP + H2O <=> 5-(5-Phospho-D-ribosylaminoformimino)-1-(5-phosphoribosyl)-imidazole-4-carboxamide (R04037, EC 3.5.4.19). Catalysed by phosphoribosyl-AMP cyclohydrolase: hisI (JT25_007595).
(4) 5-(5-Phospho-D-ribosylaminoformimino)-1-(5-phosphoribosyl)-imidazole-4-carboxamide <=> N-(5'-Phospho-D-1'-ribulosylformimino)-5-amino-1-(5''-phospho-D-ribosyl)-4-imidazolecarboxamide (R04640, EC 5.3.1.16). Catalysed by phosphoribosylformimino-5-aminoimidazole carboxamide ribotide isomerase: JT25_007605, JT25_019355.
(5) N-(5'-Phospho-D-1'-ribulosylformimino)-5-amino-1-(5''-phospho-D-ribosyl)-4-imidazolecarboxamide <=> D-erythro-1-(Imidazol-4-yl)glycerol 3-phosphate. N-(5'-Phospho-D-1'-ribulosylformimino)-5-amino-1-(5''-phospho-D-ribosyl)-4-imidazolecarboxamide + L-Glutamine <=> D-erythro-1-(Imidazol-4-yl)glycerol 3-phosphate + 1-(5'-Phosphoribosyl)-5-amino-4-imidazolecarboxamide + L-Glutamate (R04558, EC 4.3.2.10). Catalysed by imidazole glycerol-phosphate synthase subunit HisF: JT25_007600; imidazole glycerol-phosphate synthase subunit HisH: hisH (JT25_007610).
(6) D-erythro-1-(Imidazol-4-yl)glycerol 3-phosphate <=> 3-(Imidazol-4-yl)-2-oxopropyl phosphate. D-erythro-1-(Imidazol-4-yl)glycerol 3-phosphate <=> 3-(Imidazol-4-yl)-2-oxopropyl phosphate + H2O (R03457, EC 4.2.1.19). Catalysed by imidazoleglycerol-phosphate dehydratase: JT25_007615.
(7) 3-(Imidazol-4-yl)-2-oxopropyl phosphate <=> L-Histidinol phosphate. L-Histidinol phosphate + 2-Oxoglutarate <=> 3-(Imidazol-4-yl)-2-oxopropyl phosphate + L-Glutamate (R03243, EC 2.6.1.9). Catalysed by histidinol-phosphate aminotransferase: JT25_007290, JT25_021220.
(8) L-Histidinol phosphate <=> L-Histidinol. L-Histidinol phosphate + H2O <=> L-Histidinol + Orthophosphate (R03013, EC 3.1.3.15). Catalysed by histidinol-phosphatase: JT25_017255.
(9) L-Histidinol <=> L-Histidinal. L-Histidinol + NAD+ <=> L-Histidinal + NADH + H+ (R03012, EC 1.1.1.23). Catalysed by histidinol dehydrogenase: JT25_007270.
(10) L-Histidinal <=> L-Histidine. L-Histidinal + H2O + NAD+ <=> L-Histidine + NADH + H+ (R01163, EC 1.1.1.23). Catalysed by histidinol dehydrogenase: JT25_007270.

[Siroheme biosynthesis, glutamyl-tRNA => siroheme (module M00846, complete in this genome)]
(1) L-Glutamyl-tRNA(Glu) <=> (S)-4-Amino-5-oxopentanoate. Reaction R04109 (JT25_014600), as in step 2 of module M00121.
(2) (S)-4-Amino-5-oxopentanoate <=> 5-Aminolevulinate. Reaction R02272 (JT25_010725), as in step 3 of module M00121.
(3) 5-Aminolevulinate <=> Porphobilinogen. Reaction R00036 (JT25_012640), as in step 4 of module M00121.
(4) Porphobilinogen <=> Hydroxymethylbilane. Reaction R00084 (JT25_007810), as in step 5 of module M00121.
(5) Hydroxymethylbilane <=> Uroporphyrinogen III. Reaction R03165 (JT25_007815), as in step 6 of module M00121.
(6) Uroporphyrinogen III <=> Precorrin 2. 2 S-Adenosyl-L-methionine + Uroporphyrinogen III <=> 2 S-Adenosyl-L-homocysteine + Precorrin 2 (R03194, EC 2.1.1.107). Catalysed by uroporphyrin-III C-methyltransferase / precorrin-2 dehydrogenase / sirohydrochlorin ferrochelatase: JT25_017245; uroporphyrin-III C-methyltransferase: JT25_007820.
(7) Precorrin 2 <=> Sirohydrochlorin. Precorrin 2 + NAD+ <=> Sirohydrochlorin + NADH + H+ (R03947, EC 1.3.1.76). Catalysed by uroporphyrin-III C-methyltransferase / precorrin-2 dehydrogenase / sirohydrochlorin ferrochelatase: JT25_017245.
(8) Sirohydrochlorin <=> Siroheme. Siroheme + 2 H+ <=> Fe2+ + Sirohydrochlorin (R02864, EC 4.99.1.4). Catalysed by uroporphyrin-III C-methyltransferase / precorrin-2 dehydrogenase / sirohydrochlorin ferrochelatase: JT25_017245; sirohydrochlorin ferrochelatase: JT25_002410.

[Shikimate pathway, phosphoenolpyruvate + erythrose-4P => chorismate (module M00022, complete in this genome)]
(1) Phosphoenolpyruvate + D-Erythrose 4-phosphate <=> 2-Dehydro-3-deoxy-D-arabino-heptonate 7-phosphate. Phosphoenolpyruvate + D-Erythrose 4-phosphate + H2O <=> 2-Dehydro-3-deoxy-D-arabino-heptonate 7-phosphate + Orthophosphate (R01826, EC 2.5.1.54). Catalysed by 3-deoxy-7-phosphoheptulonate synthase: JT25_009320.
(2) 2-Dehydro-3-deoxy-D-arabino-heptonate 7-phosphate <=> 3-Dehydroquinate. 2-Dehydro-3-deoxy-D-arabino-heptonate 7-phosphate <=> 3-Dehydroquinate + Orthophosphate (R03083, EC 4.2.3.4). Catalysed by 3-dehydroquinate synthase: JT25_008165.
(3) 3-Dehydroquinate <=> 3-Dehydroshikimate. 3-Dehydroquinate <=> 3-Dehydroshikimate + H2O (R03084, EC 4.2.1.10). Catalysed by 3-dehydroquinate dehydratase II: JT25_004130.
(4) 3-Dehydroshikimate <=> Shikimate. Shikimate + NADP+ <=> 3-Dehydroshikimate + NADPH + H+ (R02413, EC 1.1.1.25). Catalysed by shikimate dehydrogenase: aroE (JT25_012630).
(5) Shikimate <=> Shikimate 3-phosphate. ATP + Shikimate <=> ADP + Shikimate 3-phosphate (R02412, EC 2.7.1.71). Catalysed by shikimate kinase: JT25_008160.
(6) Shikimate 3-phosphate <=> 5-O-(1-Carboxyvinyl)-3-phosphoshikimate. Phosphoenolpyruvate + Shikimate 3-phosphate <=> Orthophosphate + 5-O-(1-Carboxyvinyl)-3-phosphoshikimate (R03460, EC 2.5.1.19). Catalysed by 3-phosphoshikimate 1-carboxyvinyltransferase: JT25_021230.
(7) 5-O-(1-Carboxyvinyl)-3-phosphoshikimate <=> Chorismate. 5-O-(1-Carboxyvinyl)-3-phosphoshikimate <=> Chorismate + Orthophosphate (R01714, EC 4.2.3.5). Catalysed by chorismate synthase: JT25_022275.

[Tryptophan biosynthesis, chorismate => tryptophan (module M00023, complete in this genome)]
(1) Chorismate <=> Anthranilate. Chorismate + Ammonia <=> Anthranilate + Pyruvate + H2O (R00985, EC 4.1.3.27). Catalysed by anthranilate synthase component I: JT25_009885; anthranilate synthase component II: JT25_009890. Alternatively: Chorismate + L-Glutamine <=> Anthranilate + Pyruvate + L-Glutamate (R00986, EC 4.1.3.27). Catalysed by anthranilate synthase component I: JT25_009885; anthranilate synthase component II: JT25_009890.
(2) Anthranilate <=> N-(5-Phospho-D-ribosyl)anthranilate. N-(5-Phospho-D-ribosyl)anthranilate + Diphosphate <=> Anthranilate + 5-Phospho-alpha-D-ribose 1-diphosphate (R01073, EC 2.4.2.18). Catalysed by anthranilate phosphoribosyltransferase: trpD (JT25_009900).
(3) N-(5-Phospho-D-ribosyl)anthranilate <=> 1-(2-Carboxyphenylamino)-1-deoxy-D-ribulose 5-phosphate (R03509, EC 5.3.1.24). Catalysed by phosphoribosylanthranilate isomerase: JT25_020705.
(4) 1-(2-Carboxyphenylamino)-1-deoxy-D-ribulose 5-phosphate <=> Indoleglycerol phosphate. 1-(2-Carboxyphenylamino)-1-deoxy-D-ribulose 5-phosphate <=> Indoleglycerol phosphate + CO2 + H2O (R03508, EC 4.1.1.48). Catalysed by indole-3-glycerol phosphate synthase: trpC (JT25_009925).
(5) Indoleglycerol phosphate <=> L-Tryptophan. L-Serine + Indoleglycerol phosphate <=> L-Tryptophan + D-Glyceraldehyde 3-phosphate + H2O (R02722, EC 4.2.1.20). Catalysed by tryptophan synthase alpha chain: JT25_020715; tryptophan synthase beta chain: JT25_020710.

[Pantothenate biosynthesis, valine/L-aspartate => pantothenate (module M00119, complete in this genome)]
(1) L-Valine <=> 3-Methyl-2-oxobutanoic acid. Reaction R01214 (JT25_006185), as in step 5 of module M00019.
(2) 3-Methyl-2-oxobutanoic acid <=> 2-Dehydropantoate. 5,10-Methylenetetrahydrofolate + 3-Methyl-2-oxobutanoic acid + H2O <=> Tetrahydrofolate + 2-Dehydropantoate (R01226, EC 2.1.2.11). Catalysed by 3-methyl-2-oxobutanoate hydroxymethyltransferase: panB (JT25_009370).
(3) 2-Dehydropantoate <=> (R)-Pantoate. (R)-Pantoate + NADP+ <=> 2-Dehydropantoate + NADPH + H+ (R02472, EC 1.1.1.169). Catalysed by 2-dehydropantoate 2-reductase: JT25_010095.
(4) New starting compound: L-Aspartate <=> beta-Alanine. L-Aspartate <=> beta-Alanine + CO2 (R00489, EC 4.1.1.11). Catalysed by aspartate 1-decarboxylase: JT25_009360.
(5) (R)-Pantoate + beta-Alanine <=> Pantothenate. ATP + (R)-Pantoate + beta-Alanine <=> AMP + Diphosphate + Pantothenate (R02473, EC 6.3.2.1). Catalysed by pantoate--beta-alanine ligase: JT25_009365.

[Leucine biosynthesis, 2-oxoisovalerate => 2-oxoisocaproate (module M00432, complete in this genome)]
(1) 3-Methyl-2-oxobutanoic acid + Acetyl-CoA <=> alpha-Isopropylmalate. alpha-Isopropylmalate + CoA <=> Acetyl-CoA + 3-Methyl-2-oxobutanoic acid + H2O (R01213, EC 2.3.3.13). Catalysed by 2-isopropylmalate synthase: JT25_016055, JT25_020075.
(2) alpha-Isopropylmalate <=> (2R,3S)-3-Isopropylmalate. alpha-Isopropylmalate <=> 2-Isopropylmaleate + H2O (R03968, EC 4.2.1.33). Catalysed by 3-isopropylmalate/(R)-2-methylmalate dehydratase large subunit: JT25_014055; 3-isopropylmalate/(R)-2-methylmalate dehydratase small subunit: JT25_014050. Then: (2R,3S)-3-Isopropylmalate <=> 2-Isopropylmaleate + H2O (R04001, EC 4.2.1.33). Catalysed by 3-isopropylmalate/(R)-2-methylmalate dehydratase large subunit: JT25_014055; 3-isopropylmalate/(R)-2-methylmalate dehydratase small subunit: JT25_014050.
(3) (2R,3S)-3-Isopropylmalate => 4-Methyl-2-oxopentanoate. (2R,3S)-3-Isopropylmalate + NAD+ <=> (2S)-2-Isopropyl-3-oxosuccinate + NADH + H+ (R04426, EC 1.1.1.85). Catalysed by 3-isopropylmalate dehydrogenase: JT25_014045, JT25_018960. Then: 4-Methyl-2-oxopentanoate + CO2 <=> (2S)-2-Isopropyl-3-oxosuccinate (R01652). Non-enzymatic.

[dTDP-L-Rha biosynthesis, Glc-1P => dTDP-L-Rha (module M00793, complete in this genome)]
(1) D-Glucose 1-phosphate <=> dTDP-glucose. dTTP + D-Glucose 1-phosphate <=> Diphosphate + dTDP-glucose (R02328, EC 2.7.7.24). Catalysed by glucose-1-phosphate thymidylyltransferase: JT25_001230.
(2) dTDP-glucose <=> dTDP-4-oxo-6-deoxy-D-glucose. dTDP-glucose <=> dTDP-4-oxo-6-deoxy-D-glucose + H2O (R06513, EC 4.2.1.46). Catalysed by dTDP-glucose 4,6-dehydratase: JT25_001240.
(3) dTDP-4-oxo-6-deoxy-D-glucose <=> dTDP-4-dehydro-beta-L-rhamnose (R06514, EC 5.1.3.13). Catalysed by dTDP-4-dehydrorhamnose 3,5-epimerase: JT25_001225.
(4) dTDP-4-dehydro-beta-L-rhamnose <=> dTDP-L-rhamnose. dTDP-L-rhamnose + NADP+ <=> dTDP-4-dehydro-beta-L-rhamnose + NADPH + H+ (R02777, EC 1.1.1.133). Catalysed by dTDP-4-dehydrorhamnose reductase: JT25_001220, JT25_001235.

[Cysteine biosynthesis, serine => cysteine (module M00021, complete in this genome)]
(1) L-Serine <=> O-Acetyl-L-serine. L-Serine + Acetyl-CoA <=> O-Acetyl-L-serine + CoA (R00586, EC 2.3.1.30). Catalysed by serine O-acetyltransferase: JT25_003470, JT25_013610, JT25_022745.
(2) O-Acetyl-L-serine + Hydrogen sulfide <=> L-Cysteine. O-Acetyl-L-serine + Hydrogen sulfide <=> L-Cysteine + Acetate (R00897, EC 2.5.1.47). Catalysed by cysteine synthase: JT25_016705, JT25_019510, JT25_022740, JT25_023490.

[Riboflavin biosynthesis, plants and bacteria, GTP => riboflavin/FMN/FAD (module M00125, partly present)]
(1) GTP <=> 2,5-Diamino-6-(5-phospho-D-ribosylamino)pyrimidin-4(3H)-one. GTP + 4 H2O <=> Formate + 2,5-Diamino-6-(5-phospho-D-ribosylamino)pyrimidin-4(3H)-one + 2 Orthophosphate (R00425, EC 3.5.4.25). Catalysed by GTP cyclohydrolase II: JT25_000460, JT25_010970; 3,4-dihydroxy 2-butanone 4-phosphate synthase / GTP cyclohydrolase II: JT25_000460, JT25_020790.
(2) 2,5-Diamino-6-(5-phospho-D-ribosylamino)pyrimidin-4(3H)-one <=> 5-Amino-6-(5'-phosphoribosylamino)uracil. 2,5-Diamino-6-(5-phospho-D-ribosylamino)pyrimidin-4(3H)-one + H2O <=> 5-Amino-6-(5'-phosphoribosylamino)uracil + Ammonia (R03459, EC 3.5.4.26). Catalysed by diaminohydroxyphosphoribosylaminopyrimidine deaminase / 5-amino-6-(5-phosphoribosylamino)uracil reductase: JT25_000465, JT25_020775.
(3) 5-Amino-6-(5'-phosphoribosylamino)uracil <=> 5-Amino-6-(5'-phospho-D-ribitylamino)uracil. 5-Amino-6-(5'-phospho-D-ribitylamino)uracil + NADP+ <=> 5-Amino-6-(5'-phosphoribosylamino)uracil + NADPH + H+ (R03458, EC 1.1.1.193). Catalysed by diaminohydroxyphosphoribosylaminopyrimidine deaminase / 5-amino-6-(5-phosphoribosylamino)uracil reductase: JT25_000465, JT25_020775.
(4) 5-Amino-6-(5'-phospho-D-ribitylamino)uracil <=> 5-Amino-6-(1-D-ribitylamino)uracil. Reaction R07280. No gene is listed for this step.
(5) New starting compound: D-Ribulose 5-phosphate <=> L-3,4-Dihydroxybutan-2-one 4-phosphate. D-Ribulose 5-phosphate <=> L-3,4-Dihydroxybutan-2-one 4-phosphate + Formate (R07281, EC 4.1.99.12). Catalysed by 3,4-dihydroxy 2-butanone 4-phosphate synthase: JT25_020110; 3,4-dihydroxy 2-butanone 4-phosphate synthase / GTP cyclohydrolase II: JT25_000460, JT25_020790.
(6) 5-Amino-6-(1-D-ribitylamino)uracil + L-3,4-Dihydroxybutan-2-one 4-phosphate <=> 6,7-Dimethyl-8-(D-ribityl)lumazine. 5-Amino-6-(1-D-ribitylamino)uracil + L-3,4-Dihydroxybutan-2-one 4-phosphate <=> 6,7-Dimethyl-8-(D-ribityl)lumazine + 2 H2O + Orthophosphate (R04457, EC 2.5.1.78). Catalysed by 6,7-dimethyl-8-ribityllumazine synthase: ribH (JT25_020795).
(7) 6,7-Dimethyl-8-(D-ribityl)lumazine <=> Riboflavin. 2 6,7-Dimethyl-8-(D-ribityl)lumazine <=> Riboflavin + 5-Amino-6-(1-D-ribitylamino)uracil (R00066, EC 2.5.1.9). Catalysed by riboflavin synthase: JT25_020785.
(8) Riboflavin <=> FMN. ATP + Riboflavin <=> ADP + FMN (R00549, EC 2.7.1.26). Catalysed by riboflavin kinase / FMN adenylyltransferase: JT25_010290.
(9) FMN <=> FAD. ATP + FMN <=> Diphosphate + FAD (R00161, EC 2.7.7.2). Catalysed by riboflavin kinase / FMN adenylyltransferase: JT25_010290.

[Ubiquinone biosynthesis, prokaryotes, chorismate (+ polyprenyl-PP) => ubiquinol (module M00117, partly present)]
(1) Chorismate <=> 4-Hydroxybenzoate. 4-Hydroxybenzoate + Pyruvate <=> Chorismate (R01302, EC 4.1.3.40). Catalysed by chorismate lyase: JT25_000290.
(2) 4-Hydroxybenzoate + all-trans-Polyprenyl diphosphate <=> 4-Hydroxy-3-polyprenylbenzoate. all-trans-Polyprenyl diphosphate + 4-Hydroxybenzoate <=> 4-Hydroxy-3-polyprenylbenzoate + Diphosphate (R05000, EC 2.5.1.39). Catalysed by 4-hydroxybenzoate polyprenyltransferase: ubiA (JT25_010785).
(3) 4-Hydroxy-3-polyprenylbenzoate <=> 2-Polyprenylphenol. 2-Polyprenylphenol + CO2 <=> 4-Hydroxy-3-polyprenylbenzoate (R04985, EC 4.1.1.98). Catalysed by 4-hydroxy-3-polyprenylbenzoate decarboxylase: JT25_007840; flavin prenyltransferase: JT25_012925.
(4) 2-Polyprenylphenol <=> 2-Polyprenyl-6-hydroxyphenol. Reaction R08768. No gene is listed for this step.
(5) 2-Polyprenyl-6-hydroxyphenol <=> 2-Polyprenyl-6-methoxyphenol. 2-Polyprenyl-6-hydroxyphenol + S-Adenosyl-L-methionine <=> 2-Polyprenyl-6-methoxyphenol + S-Adenosyl-L-homocysteine (R08769, EC 2.1.1.222). Catalysed by 2-polyprenyl-6-hydroxyphenyl methylase / 3-demethylubiquinone-9 3-methyltransferase: JT25_001410.
(6) 2-Polyprenyl-6-methoxyphenol <=> 2-Methoxy-6-all-trans-polyprenyl-1,4-benzoquinol. 2-Polyprenyl-6-methoxyphenol + Oxygen <=> 2-Methoxy-6-all-trans-polyprenyl-1,4-benzoquinol + H2O (R12658, EC 1.14.13.-). Catalysed by 2-octaprenyl-6-methoxyphenol hydroxylase: JT25_006350.
(7) 2-Methoxy-6-all-trans-polyprenyl-1,4-benzoquinol <=> 5-Methoxy-2-methyl-3-(all-trans-polyprenyl)benzene-1,4-diol. S-Adenosyl-L-methionine + 2-Methoxy-6-all-trans-polyprenyl-1,4-benzoquinol <=> S-Adenosyl-L-homocysteine + 5-Methoxy-2-methyl-3-(all-trans-polyprenyl)benzene-1,4-diol (R09737, EC 2.1.1.201). Catalysed by demethylmenaquinone methyltransferase / 2-methoxy-6-polyprenyl-1,4-benzoquinol methylase: ubiE (JT25_005885).
(8) 5-Methoxy-2-methyl-3-(all-trans-polyprenyl)benzene-1,4-diol <=> 3-Demethylubiquinol. 5-Methoxy-2-methyl-3-(all-trans-polyprenyl)benzene-1,4-diol + Reduced acceptor + Oxygen <=> 3-Demethylubiquinol + Acceptor + H2O (R12067, EC 1.14.99.60). Catalysed by 3-demethoxyubiquinol 3-hydroxylase: ubiF (JT25_019955).
(9) 3-Demethylubiquinol <=> Ubiquinol. S-Adenosyl-L-methionine + 3-Demethylubiquinol <=> S-Adenosyl-L-homocysteine + Ubiquinol (R12657, EC 2.1.1.64). Catalysed by 2-polyprenyl-6-hydroxyphenyl methylase / 3-demethylubiquinone-9 3-methyltransferase: JT25_001410.

[C5 isoprenoid biosynthesis, non-mevalonate pathway (module M00096, partly present)]
(1) D-Glyceraldehyde 3-phosphate + Pyruvate <=> 1-Deoxy-D-xylulose 5-phosphate. Pyruvate + D-Glyceraldehyde 3-phosphate <=> 1-Deoxy-D-xylulose 5-phosphate + CO2 (R05636, EC 2.2.1.7). Catalysed by 1-deoxy-D-xylulose-5-phosphate synthase: JT25_015440, JT25_015495.
(2) 1-Deoxy-D-xylulose 5-phosphate <=> 2-C-Methyl-D-erythritol 4-phosphate. 2-C-Methyl-D-erythritol 4-phosphate + NADP+ <=> 1-Deoxy-D-xylulose 5-phosphate + NADPH + H+ (R05688, EC 1.1.1.267). Catalysed by 1-deoxy-D-xylulose-5-phosphate reductoisomerase: JT25_020000.
(3) 2-C-Methyl-D-erythritol 4-phosphate <=> 4-(Cytidine 5'-diphospho)-2-C-methyl-D-erythritol. 2-C-Methyl-D-erythritol 4-phosphate + CTP <=> 4-(Cytidine 5'-diphospho)-2-C-methyl-D-erythritol + Diphosphate (R05633, EC 2.7.7.60). Catalysed by 2-C-methyl-D-erythritol 4-phosphate cytidylyltransferase: ispD (JT25_015910).
(4) 4-(Cytidine 5'-diphospho)-2-C-methyl-D-erythritol <=> 2-Phospho-4-(cytidine 5'-diphospho)-2-C-methyl-D-erythritol. 4-(Cytidine 5'-diphospho)-2-C-methyl-D-erythritol + ATP <=> 2-Phospho-4-(cytidine 5'-diphospho)-2-C-methyl-D-erythritol + ADP (R05634, EC 2.7.1.148). Catalysed by 4-diphosphocytidyl-2-C-methyl-D-erythritol kinase: JT25_014615.
(5) 2-Phospho-4-(cytidine 5'-diphospho)-2-C-methyl-D-erythritol <=> 2-C-Methyl-D-erythritol 2,4-cyclodiphosphate. 2-Phospho-4-(cytidine 5'-diphospho)-2-C-methyl-D-erythritol <=> 2-C-Methyl-D-erythritol 2,4-cyclodiphosphate + CMP (R05637, EC 4.6.1.12). Catalysed by 2-C-methyl-D-erythritol 2,4-cyclodiphosphate synthase: ispF (JT25_015915).
(6) 2-C-Methyl-D-erythritol 2,4-cyclodiphosphate <=> 1-Hydroxy-2-methyl-2-butenyl 4-diphosphate. 2-C-Methyl-D-erythritol 2,4-cyclodiphosphate + 2 Reduced ferredoxin <=> 1-Hydroxy-2-methyl-2-butenyl 4-diphosphate + H2O + 2 Oxidized ferredoxin (R08689, EC 1.17.7.1). Catalysed by (E)-4-hydroxy-3-methylbut-2-enyl-diphosphate synthase: ispG (JT25_021400). Alternatively: 1-Hydroxy-2-methyl-2-butenyl 4-diphosphate + H2O + Oxidized flavodoxin <=> 2-C-Methyl-D-erythritol 2,4-cyclodiphosphate + Reduced flavodoxin (R10859, EC 1.17.7.3). Catalysed by (E)-4-hydroxy-3-methylbut-2-enyl-diphosphate synthase: ispG.
(7) 1-Hydroxy-2-methyl-2-butenyl 4-diphosphate <=> Isopentenyl diphosphate. 1-Hydroxy-2-methyl-2-butenyl 4-diphosphate + 2 Reduced ferredoxin + 2 H+ <=> Isopentenyl diphosphate + 2 Oxidized ferredoxin + H2O (R05884, EC 1.17.7.4). Catalysed by 4-hydroxy-3-methylbut-2-en-1-yl diphosphate reductase: ispH (JT25_001030).
(8) Isopentenyl diphosphate <=> Dimethylallyl diphosphate. Reaction R01123. No gene is listed for this step.

[Lysine biosynthesis, DAP aminotransferase pathway, aspartate => lysine (module M00527, partly present)]
(1) L-Aspartate <=> 4-Phospho-L-aspartate. ATP + L-Aspartate <=> ADP + 4-Phospho-L-aspartate (R00480, EC 2.7.2.4). Catalysed by aspartate kinase: JT25_003950.
(2) 4-Phospho-L-aspartate <=> L-Aspartate 4-semialdehyde. L-Aspartate 4-semialdehyde + Orthophosphate + NADP+ <=> 4-Phospho-L-aspartate + NADPH + H+ (R02291, EC 1.2.1.11). Catalysed by aspartate-semialdehyde dehydrogenase: JT25_014040.
(3) L-Aspartate 4-semialdehyde <=> (2S,4S)-4-Hydroxy-2,3,4,5-tetrahydrodipicolinate. L-Aspartate 4-semialdehyde + Pyruvate <=> (2S,4S)-4-Hydroxy-2,3,4,5-tetrahydrodipicolinate + H2O (R10147, EC 4.3.3.7). Catalysed by 4-hydroxy-tetrahydrodipicolinate synthase: JT25_021160.
(4) (2S,4S)-4-Hydroxy-2,3,4,5-tetrahydrodipicolinate <=> 2,3,4,5-Tetrahydrodipicolinate. 2,3,4,5-Tetrahydrodipicolinate + NAD+ + H2O <=> (2S,4S)-4-Hydroxy-2,3,4,5-tetrahydrodipicolinate + NADH + H+ (R04198, EC 1.17.1.8). Catalysed by 4-hydroxy-tetrahydrodipicolinate reductase: JT25_004645. Alternatively: 2,3,4,5-Tetrahydrodipicolinate + NADP+ + H2O <=> (2S,4S)-4-Hydroxy-2,3,4,5-tetrahydrodipicolinate + NADPH + H+ (R04199, EC 1.17.1.8). Catalysed by 4-hydroxy-tetrahydrodipicolinate reductase: JT25_004645.
(5) 2,3,4,5-Tetrahydrodipicolinate <=> LL-2,6-Diaminoheptanedioate. Reaction R07613. No gene is listed for this step.
(6) LL-2,6-Diaminoheptanedioate <=> meso-2,6-Diaminoheptanedioate (R02735, EC 5.1.1.7). Catalysed by diaminopimelate epimerase: dapF (JT25_012385).
(7) meso-2,6-Diaminoheptanedioate <=> L-Lysine. meso-2,6-Diaminoheptanedioate <=> L-Lysine + CO2 (R00451, EC 4.1.1.20). Catalysed by diaminopimelate decarboxylase: JT25_012380.

[Photorespiration (module M00532, partly present)]
(1) D-Ribulose 1,5-bisphosphate <=> 2-Phosphoglycolate + 3-Phospho-D-glycerate. Reaction R03140. No gene is listed for this step.
(2) 2-Phosphoglycolate <=> Glycolate. 2-Phosphoglycolate + H2O <=> Glycolate + Orthophosphate (R01334, EC 3.1.3.18). Catalysed by phosphoglycolate phosphatase: JT25_006925.
(3) Glycolate + Oxygen <=> Glyoxylate + Hydrogen peroxide (R00475, EC 1.1.3.15). Catalysed by glycolate dehydrogenase iron-sulfur subunit: JT25_015190.
(4) Hydrogen peroxide <=> Oxygen. 2 Hydrogen peroxide <=> Oxygen + 2 H2O (R00009, EC 1.11.1.6). Catalysed by catalase: JT25_013190.
(5) From the product of step 3: Glyoxylate + L-Glutamate <=> 2-Oxoglutarate + Glycine. Glycine + 2-Oxoglutarate <=> Glyoxylate + L-Glutamate (R00372, EC 2.6.1.44, 2.6.1.-). Catalysed by alanine-glyoxylate transaminase / serine-glyoxylate transaminase / serine-pyruvate transaminase: JT25_000160; 2-aminoadipate transaminase: JT25_010885.
Alternative to step 5: Glyoxylate => Glycine. L-Alanine + Glyoxylate <=> Pyruvate + Glycine (R00369, EC 2.6.1.44, 2.6.1.-). Catalysed by alanine-glyoxylate transaminase / serine-glyoxylate transaminase / serine-pyruvate transaminase: JT25_000160; 2-aminoadipate transaminase: JT25_010885.
(6) Glycine <=> L-Serine. 5,10-Methylenetetrahydrofolate + Glycine + H2O <=> Tetrahydrofolate + L-Serine (R00945, EC 2.1.2.1). Catalysed by glycine hydroxymethyltransferase: glyA (JT25_018040).
(7) L-Serine + Glyoxylate <=> Hydroxypyruvate + Glycine (R00588, EC 2.6.1.45). Catalysed by alanine-glyoxylate transaminase / serine-glyoxylate transaminase / serine-pyruvate transaminase: JT25_000160.
(8) Hydroxypyruvate <=> D-Glycerate. Reaction R01388 or R01392. No gene is listed for this step.
(9) D-Glycerate <=> 3-Phospho-D-glycerate. Reaction R01514. No gene is listed for this step.
(10) From the product of step 7: Glycine <=> Ammonia. Glycine + Tetrahydrofolate + NAD+ <=> 5,10-Methylenetetrahydrofolate + Ammonia + CO2 + NADH + H+ (R01221, EC 1.4.1.27). Catalysed by glycine cleavage system P protein (glycine dehydrogenase): JT25_006065; dihydrolipoyl dehydrogenase: JT25_009160; glycine cleavage system T protein (aminomethyltransferase): gcvT (JT25_006070); glycine cleavage system H protein: JT25_006715.

[Threonine biosynthesis, aspartate => homoserine => threonine (module M00018, partly present)]
(1) L-Aspartate <=> 4-Phospho-L-aspartate. Reaction R00480 (JT25_003950), as in step 1 of module M00527.
(2) 4-Phospho-L-aspartate <=> L-Aspartate 4-semialdehyde. Reaction R02291 (JT25_014040), as in step 2 of module M00527.
(3) L-Aspartate 4-semialdehyde <=> L-Homoserine. L-Homoserine + NAD+ <=> L-Aspartate 4-semialdehyde + NADH + H+ (R01773, EC 1.1.1.3). Catalysed by homoserine dehydrogenase: JT25_021130. Alternatively: L-Homoserine + NADP+ <=> L-Aspartate 4-semialdehyde + NADPH + H+ (R01775, EC 1.1.1.3). Catalysed by homoserine dehydrogenase: JT25_021130.
(4) L-Homoserine <=> O-Phospho-L-homoserine. Reaction R01771. No gene is listed for this step.
(5) O-Phospho-L-homoserine <=> L-Threonine. O-Phospho-L-homoserine + H2O <=> L-Threonine + Orthophosphate (R01466, EC 4.2.3.1). Catalysed by threonine synthase: JT25_021135.

[Ornithine-ammonia cycle (module M00978, partly present)]
(1) Ammonia <=> L-Glutamine. ATP + L-Glutamate + Ammonia <=> ADP + Orthophosphate + L-Glutamine (R00253, EC 6.3.1.2). Catalysed by glutamine synthetase: glnA (JT25_002015).
(2) L-Glutamine <=> Carbamoyl phosphate. 2 ATP + L-Glutamine + HCO3- + H2O <=> 2 ADP + Orthophosphate + L-Glutamate + Carbamoyl phosphate (R00575, EC 6.3.5.5). Catalysed by carbamoyl-phosphate synthase large subunit: carB (JT25_004770); carbamoyl-phosphate synthase small subunit: JT25_004775.
(3) Carbamoyl phosphate <=> L-Citrulline. Carbamoyl phosphate + L-Ornithine <=> Orthophosphate + L-Citrulline (R01398, EC 2.1.3.3). Catalysed by ornithine carbamoyltransferase: JT25_017300.
(4) L-Citrulline <=> N-(L-Arginino)succinate. ATP + L-Citrulline + L-Aspartate <=> AMP + Diphosphate + N-(L-Arginino)succinate (R01954, EC 6.3.4.5). Catalysed by argininosuccinate synthase: JT25_017230.
(5) N-(L-Arginino)succinate <=> L-Arginine. N-(L-Arginino)succinate <=> Fumarate + L-Arginine (R01086, EC 4.3.2.1). Catalysed by argininosuccinate lyase: JT25_021545.
(6) L-Arginine <=> CO2 + Ammonia. Reaction R13308. No gene is listed for this step.

[Glyoxylate cycle (module M00012, partly present)]
(1) Acetyl-CoA + Oxaloacetate <=> Citrate. Citrate + CoA <=> Acetyl-CoA + H2O + Oxaloacetate (R00351, EC 2.3.3.1). Catalysed by citrate synthase: gltA (JT25_008060), gltA (JT25_017570).
(2) Citrate <=> cis-Aconitate. Citrate <=> cis-Aconitate + H2O (R01325, EC 4.2.1.3). Catalysed by aconitate hydratase: JT25_019240; aconitate hydratase 2 / 2-methylisocitrate dehydratase: JT25_020425.
(3) cis-Aconitate <=> Isocitrate. Isocitrate <=> cis-Aconitate + H2O (R01900, EC 4.2.1.3). Catalysed by aconitate hydratase: JT25_019240; aconitate hydratase 2 / 2-methylisocitrate dehydratase: JT25_020425.
(4) Isocitrate <=> Glyoxylate. Reaction R00479. No gene is listed for this step.
(5) Acetyl-CoA + Glyoxylate => (S)-Malate. Reaction R00472 or R00473 then R10612. No gene is listed for this step.
(6) (S)-Malate <=> Oxaloacetate. (S)-Malate + NAD+ <=> Oxaloacetate + NADH + H+ (R00342, EC 1.1.1.37). Catalysed by malate dehydrogenase: JT25_018055.

[Trehalose biosynthesis, D-glucose-1P => trehalose (module M00565, partly present)]
(1) D-Glucose 1-phosphate <=> ADP-glucose. ATP + D-Glucose 1-phosphate <=> Diphosphate + ADP-glucose (R00948, EC 2.7.7.27). Catalysed by glucose-1-phosphate adenylyltransferase: glgC (JT25_010420).
(2) ADP-glucose <=> Amylose. ADP-glucose + Amylose <=> ADP + Amylose (R02421, EC 2.4.1.21). Catalysed by starch synthase: JT25_014305.
(3) Amylose <=> Starch (R02110, EC 2.4.1.18). Catalysed by 1,4-alpha-glucan branching enzyme: JT25_014310; 1,4-alpha-glucan branching enzyme: JT25_005730.
(4) Starch <=> Maltodextrin. Starch + n H2O <=> (n+1) Maltodextrin (R11261, EC 3.2.1.68). Catalysed by isoamylase: JT25_005740.
(5) Maltodextrin <=> 1-alpha-D-[(1->4)-alpha-D-Glucosyl](n-1)-alpha-D-glucopyranoside. Reaction R01824. No gene is listed for this step.
(6) 1-alpha-D-[(1->4)-alpha-D-Glucosyl](n-1)-alpha-D-glucopyranoside <=> alpha,alpha-Trehalose. Reaction R11256. No gene is listed for this step.

[C10-C20 isoprenoid biosynthesis, bacteria (module M00364, partly present)]
(1) Dimethylallyl diphosphate + Isopentenyl diphosphate <=> Geranyl diphosphate. Dimethylallyl diphosphate + Isopentenyl diphosphate <=> Diphosphate + Geranyl diphosphate (R01658, EC 2.5.1.1). Catalysed by farnesyl diphosphate synthase: JT25_015500.
(2) Geranyl diphosphate + Isopentenyl diphosphate <=> trans,trans-Farnesyl diphosphate. Geranyl diphosphate + Isopentenyl diphosphate <=> Diphosphate + trans,trans-Farnesyl diphosphate (R02003, EC 2.5.1.10). Catalysed by farnesyl diphosphate synthase: JT25_015500.
(3) trans,trans-Farnesyl diphosphate + Isopentenyl diphosphate <=> Geranylgeranyl diphosphate. Reaction R02061. No gene is listed for this step.

[Further reactions]
trans,trans-Farnesyl diphosphate <=> Presqualene diphosphate. 2 trans,trans-Farnesyl diphosphate <=> Diphosphate + Presqualene diphosphate (R00702, EC 2.5.1.96). Catalysed by 4,4'-diapophytoene synthase: JT25_015470.
trans-Anhydromevalonate 5-phosphate <=> Isopentenyl phosphate. trans-Anhydromevalonate 5-phosphate <=> Isopentenyl phosphate + CO2 (R12895, EC 4.1.1.126). Catalysed by flavin prenyltransferase: JT25_012925.
Demethylmenaquinol <=> Menaquinol. Demethylmenaquinol + S-Adenosyl-L-methionine <=> Menaquinol + S-Adenosyl-L-homocysteine (R09736, EC 2.1.1.163). Catalysed by demethylmenaquinone methyltransferase / 2-methoxy-6-polyprenyl-1,4-benzoquinol methylase: ubiE.
D-Fructose 6-phosphate <=> D-Mannose 6-phosphate. D-Mannose 6-phosphate <=> D-Fructose 6-phosphate (R00772, EC 5.3.1.8). Catalysed by mannose-1-phosphate guanylyltransferase / mannose-6-phosphate isomerase: cpsB (JT25_018135).
D-Mannose 6-phosphate <=> D-Mannose 1-phosphate (R01818, EC 5.4.2.8). Catalysed by phosphomannomutase: JT25_013740; phosphomannomutase / phosphoglucomutase: JT25_013415.
D-Mannose 1-phosphate <=> GDP-mannose. GTP + D-Mannose 1-phosphate <=> Diphosphate + GDP-mannose (R00885, EC 2.7.7.13). Catalysed by mannose-1-phosphate guanylyltransferase / mannose-6-phosphate isomerase: cpsB.
Anthraniloyl-CoA <=> 2-Methylquinolin-4-ol. Anthraniloyl-CoA + 2 Malonyl-CoA <=> 2-Methylquinolin-4-ol + 3 CO2 + 3 CoA (R12049, EC 2.3.1.-). Catalysed by acyl carrier protein: JT25_006045, JT25_015385, JT25_021900.
Indoleglycerol phosphate <=> Indole. Indoleglycerol phosphate <=> Indole + D-Glyceraldehyde 3-phosphate (R02340, EC 4.2.1.20). Catalysed by tryptophan synthase alpha chain: JT25_020715; tryptophan synthase beta chain: JT25_020710.
L-Methionine <=> S-Adenosyl-L-methionine. Orthophosphate + Diphosphate + S-Adenosyl-L-methionine <=> ATP + L-Methionine + H2O (R00177, EC 2.5.1.6). Catalysed by S-adenosylmethionine synthetase: JT25_013015.
Chorismate <=> Prephenate (R01715, EC 5.4.99.5). Catalysed by chorismate mutase / prephenate dehydratase: JT25_021215.
Prephenate <=> Phenylpyruvate. Prephenate <=> Phenylpyruvate + H2O + CO2 (R01373, EC 4.2.1.51). Catalysed by chorismate mutase / prephenate dehydratase: JT25_021215.
Phenylpyruvate <=> L-Phenylalanine. L-Phenylalanine + 2-Oxoglutarate <=> Phenylpyruvate + L-Glutamate (R00694, EC 2.6.1.1, 2.6.1.9). Catalysed by aspartate aminotransferase: JT25_022170; histidinol-phosphate aminotransferase: JT25_007290, JT25_021220.
Siroheme <=> 12,18-Didecarboxysiroheme. Siroheme <=> 12,18-Didecarboxysiroheme + 2 CO2 (R12000, EC 4.1.1.111). Catalysed by siroheme decarboxylase: JT25_014100, JT25_014105, JT25_014110, JT25_014115.
L-Arogenate <=> L-Phenylalanine. L-Arogenate <=> L-Phenylalanine + H2O + CO2 (R00691, EC 4.2.1.51). Catalysed by chorismate mutase / prephenate dehydratase: JT25_021215.
Presqualene diphosphate <=> 4,4'-Diapophytoene. Presqualene diphosphate <=> 4,4'-Diapophytoene + Diphosphate (R09793, EC 2.5.1.96). Catalysed by 4,4'-diapophytoene synthase: JT25_015470.
4,4'-Diapophytoene <=> 4,4'-Diaponeurosporene. 4,4'-Diapophytoene + 3 FAD <=> 4,4'-Diaponeurosporene + 3 FADH2 (R07653, EC 1.3.8.2). Catalysed by 4,4'-diapophytoene desaturase: JT25_002375.
